One subsystem of Clostridium_difficile_630_SEED_model (csbl/Jenior_CdifficileGENRE_2021), a genome-scale metabolic model of Clostridioides difficile 630: 24 reactions and 27 genes.
The model file names no subsystems; reactions are grouped by the subsystem or pathway that their identifiers have in BiGG, VMH, KEGG or MetaCyc, so a group may be only a fragment of its pathway.

1. Creatinine iminohydrolase, EC 3.5.4.1, 3.5.4.21
   H2O + H+ + Creatinine <-> NH3 + N-Methylhydantoin  (cytosol_0)
   Genes: fig|272563.8.peg.1776

2. 1-Pyrroline-4-hydroxy-2-carboxylate aminohydrolase (decyclizing), EC 3.5.4.22
   NH3 + 2,5-Dioxopentanoate -> H2O + H+ + 1-Pyrroline-4-hydroxy-2-carboxylate  (cytosol_0)
   Genes: fig|272563.8.peg.1778

3. L-glutamate 5-semialdehyde dehydratase (spontaneous)
   L-Glutamate5-semialdehyde -> H2O + H+ + 1-Pyrroline-5-carboxylate  (cytosol_0)
   Genes: unknown gene

4. L-Proline:NADP+ 5-oxidoreductase, EC 1.5.1.2
   NADP + L-Proline <-> NADPH + 2 H+ + 1-Pyrroline-5-carboxylate  (cytosol_0)
   Genes: fig|272563.8.peg.3434 or fig|272563.8.peg.1567

5. L-Proline:NAD+ 5-oxidoreductase, EC 1.5.1.2
   NAD + L-Proline <-> NADH + 2 H+ + 1-Pyrroline-5-carboxylate  (cytosol_0)
   Genes: fig|272563.8.peg.3434 or fig|272563.8.peg.1567

6. gamma-glutamyl-gamma aminobutyric acid dehydrogenase, EC 1.2.1.-
   H2O + NADP + gamma-glutamyl-gamma-butyraldehyde -> NADPH + 2 H+ + gamma-Glutamyl-GABA  (cytosol_0)
   Genes: fig|272563.8.peg.3377

7. N2-Acetyl-L-ornithine:2-oxoglutarate aminotransferase, EC 2.6.1.11
   2-Oxoglutarate + N-Acetylornithine <-> L-Glutamate + 2-Acetamido-5-oxopentanoate  (cytosol_0)
   Genes: fig|272563.8.peg.2136

8. Acetyl-CoA:L-glutamate N-acetyltransferase, EC 2.3.1.1
   Acetyl-CoA + L-Glutamate -> CoA + H+ + N-Acetyl-L-glutamate  (cytosol_0)
   Genes: fig|272563.8.peg.2138

9. N2-Acetyl-L-ornithine:L-glutamate N-acetyltransferase, EC 2.3.1.35
   L-Glutamate + N-Acetylornithine <-> Ornithine + N-Acetyl-L-glutamate  (cytosol_0)
   Genes: fig|272563.8.peg.2138

10. L ornithine carboxy lyase putrescine forming, EC 4.1.1.17
   Ornithine + H+ -> CO2 + Putrescine  (cytosol_0)
   Genes: fig|272563.8.peg.1897 or fig|272563.8.peg.2160

11. L ornithine ammonia lyase cyclizing L proline forming, EC 4.3.1.12
   Ornithine -> NH3 + L-Proline  (cytosol_0)
   Genes: fig|272563.8.peg.570

12. proline racemase, EC 5.1.1.4
   L-Proline <-> D-Proline  (cytosol_0)
   Genes: fig|272563.8.peg.3390

13. 5-Aminopentanoate:lipoate oxidoreductase (cyclizing), EC 1.21.4.1, 1.4.1.12
   5-Aminopentanoate + Lipoate <-> D-Proline + Dihydrolipoate  (cytosol_0)
   Genes: fig|272563.8.peg.3394 or (fig|272563.8.peg.3393 or fig|272563.8.peg.3396 or fig|272563.8.peg.3392) or (fig|272563.8.peg.3393 or fig|272563.8.peg.3396 or fig|272563.8.peg.3392)

14. N2-Acetyl-L-ornithine amidohydrolase, EC 3.5.1.14, 3.5.1.16
   H2O + N-Acetylornithine <-> Acetate + Ornithine  (cytosol_0)
   Genes: fig|272563.8.peg.585

15. L Arginine 4 aminobutanoate amidinotransferase, EC 2.1.4.1
   L-Arginine + GABA <-> Ornithine + 4-Guanidinobutanoate  (cytosol_0)
   Genes: fig|272563.8.peg.3250 or fig|272563.8.peg.2446 or fig|272563.8.peg.2218

16. Carbamoyl-phosphate:L-ornithine carbamoyltransferase, EC 2.1.3.3
   Ornithine + Carbamoylphosphate -> Phosphate + H+ + Citrulline  (cytosol_0)
   Genes: fig|272563.8.peg.2135

17. ATP:N-acetyl-L-glutamate 5-phosphotransferase, EC 2.7.2.8
   ATP + N-Acetyl-L-glutamate <-> ADP + n-acetylglutamyl-phosphate  (cytosol_0)
   Genes: fig|272563.8.peg.2137 or fig|272563.8.peg.2137

18. N acetyl L glutamate 5 semialdehyde NADP plus 5 oxidoreductase phosphrylating, EC 1.2.1.38
   NADPH + H+ + n-acetylglutamyl-phosphate -> NADP + Phosphate + 2-Acetamido-5-oxopentanoate  (cytosol_0)
   Genes: fig|272563.8.peg.2139

19. L arginine carboxy lyase agmatine forming, EC 4.1.1.19
   L-Arginine + H+ -> CO2 + Agmatine  (cytosol_0)
   Genes: fig|272563.8.peg.927

20. Agmatine amidinohydrolase, EC 3.5.3.11
   H2O + Agmatine -> Urea + Putrescine  (cytosol_0)
   Genes: fig|272563.8.peg.930

21. 4-Aminobutyraldehyde:NAD+ oxidoreductase, EC 1.2.1.3
   H2O + NADP + 4-Aminobutanal -> NADPH + 2 H+ + GABA  (cytosol_0)
   Genes: fig|272563.8.peg.2321

22. 4-aminobutanal:NAD+ 1-oxidoreductase, EC 1.2.1.-, 1.2.1.19, 1.2.1.3
   H2O + NAD + 4-Aminobutanal -> NADH + 2 H+ + GABA  (cytosol_0)
   Genes: fig|272563.8.peg.2321 or fig|272563.8.peg.3377

23. rxn05126, EC 1.2.1.-
   H2O + NAD + gamma-glutamyl-gamma-butyraldehyde -> NADH + 2 H+ + gamma-Glutamyl-GABA  (cytosol_0)
   Genes: fig|272563.8.peg.3377

24. Urea-1-carboxylate amidohydrolase, EC 3.5.1.54
   H2O + 3 H+ + Allophanate -> 2 CO2 + 2 NH3  (cytosol_0)
   Genes: fig|272563.8.peg.1457 and fig|272563.8.peg.1458

Subsystem: Arginine and proline metabolism